One subsystem of 382_genome (pavan-kumar-s/community_modelling), a genome-scale metabolic model of an organism or community that the file does not name: 11 reactions and 8 genes.

- ATP + PRPP -> PPi + H+ + Phosphoribosyl-ATP in the cytosol. 1-(5-phospho-D-ribosyl)-ATP:diphosphate phospho-alpha-D-ribosyl-transferase (EC 2.4.2.17), encoded by NODE_1_626797_627693.
- H2O + Phosphoribosyl-ATP -> PPi + 2 H+ + Phosphoribosyl-AMP in the cytosol. Phosphoribosyl-ATP pyrophosphohydrolase (EC 3.6.1.31), encoded by NODE_1_633219_633827.
- H2O + Phosphoribosyl-AMP <-> phosphoribosylformiminoaicar-phosphate in the cytosol. 1-(5-phospho-D-ribosyl)-AMP 1,6-hydrolase (EC 3.5.4.19), encoded by NODE_1_633219_633827.
- H+ + phosphoribosylformiminoaicar-phosphate <-> phosphoribulosylformimino-AICAR-phosphate in the cytosol. N-(5'-Phospho-D-ribosylformimino)-5-amino-1- (5''-phospho-D-ribosyl)-4-imidazolecarboxamide ketol-isomerase (EC 5.3.1.16), encoded by NODE_1_631730_632464.
- 2 H+ + L-Glutamate + D-erythro-imidazol-glycerol-phosphate + AICAR <-> L-Glutamine + phosphoribulosylformimino-AICAR-phosphate in the cytosol. Imidazole-glycerol-3-phosphate synthase (EC 4.3.2.10), encoded by NODE_1_632449_633222 and NODE_1_631140_631727.
- H2O + L-histidinol-phosphate -> Phosphate + L-Histidinol in the cytosol. L-Histidinol-phosphate phosphohydrolase (EC 3.1.3.15), encoded by NODE_1_630073_631137.
- H2O + 2 NAD + L-Histidinol -> 3 H+ + 2 NADH + L-Histidine in the cytosol. L-Histidinol:NAD+ oxidoreductase (EC 1.1.1.23), encoded by NODE_1_627702_629003.
- NAD + L-Histidinol <-> H+ + NADH + L-Histidinal in the cytosol. L-Histidinol:NAD+ oxidoreductase (EC 1.1.1.23), encoded by NODE_1_627702_629003.
- H2O + NAD + L-Histidinal -> 2 H+ + NADH + L-Histidine in the cytosol. L-Histidinal:NAD+ oxidoreductase (EC 1.1.1.23), encoded by NODE_1_627702_629003.
- 2-Oxoglutarate + L-histidinol-phosphate <-> L-Glutamate + imidazole acetol-phosphate in the cytosol. 5-Amino-2-oxopentanoate:2-oxoglutarate aminotransferase (EC 2.6.1.9), encoded by NODE_1_629003_630070.
- D-erythro-imidazol-glycerol-phosphate -> H2O + imidazole acetol-phosphate in the cytosol. D-erythro-1-(Imidazol-4-yl)glycerol 3-phosphate hydro-lyase (EC 4.2.1.19), encoded by NODE_1_630073_631137.

Genes: NODE_1_626797_627693, NODE_1_627702_629003, NODE_1_630073_631137, NODE_1_629003_630070, NODE_1_633219_633827, NODE_1_632449_633222, NODE_1_631140_631727, NODE_1_631730_632464

Subsystem: L-histidine biosynthesis